Pyrimidine synthesis in Pseudomonas fluorescens Q2 87
Subsystem of AGORA2 Pseudomonas fluorescens Q2 87, a genome-scale metabolic model of Pseudomonas fluorescens Q2 87, version 2.01. It holds 9 reactions and 19 genes.
Reactions are grouped by the subsystem they have in other AGORA2 strains.

reaction | equation | compartment | EC | gene rule | PMID
CBPS: Carbamoyl-Phosphate Synthase (Glutamine-Hydrolysing) | 2 ATP + L-glutamine + Water + Bicarbonate -> 2 ADP + Carbamoyl phosphate + L-glutamate + 2 proton + hydrogenphosphate | cytoplasm | 6.3.5.5 | 1038922.3.4819_1.peg or 1038922.3.4820_4.peg | -
ASPCT: aspartate carbamoyltransferase | L-aspartate + Carbamoyl phosphate -> N-Carbamoyl-L-aspartate + proton + hydrogenphosphate | cytoplasm | 2.1.3.2 | 1038922.3.5111_5.peg | -
DHORTS: Dihydroorotase | (S)-dihydroorotate + Water <-> N-Carbamoyl-L-aspartate + proton | cytoplasm | 3.5.2.3 | 1038922.3.4356_6.peg or 1038922.3.5112_6.peg | -
CTPS2: CTP Synthase (Glutamine) | ATP + L-glutamine + Water + UTP -> ADP + CTP + L-glutamate + 2 proton + hydrogenphosphate | cytoplasm | 6.3.4.2 | 1038922.3.1150_19.peg or 1038922.3.4300_19.peg | -
DHORD2: dihydoorotic acid dehydrogenase (quinone8) | (S)-dihydroorotate + Ubiquinone-8 -> Orotate + Ubiquinol-8 | cytoplasm | 1.3.5.2 | 1038922.3.1825_7.peg | -
OROTPT: Orotidine-5-phosphate pyrophosphate phosphoribosyltransferase | Orotate + 5-Phospho-alpha-D-ribose 1-diphosphate -> Orotidine 5-phosphate + Diphosphate | cytoplasm | 2.4.2.10 | 1038922.3.5342_13.peg | -
OMPDC: Orotidine-5-Phosphate Decarboxylase | proton + Orotidine 5-phosphate -> Carbon dioxide + UMP | cytoplasm | 4.1.1.23 | 1038922.3.4053_14.peg | -
DHORD5: dihydroorotic acid (menaquinone-8) | (S)-dihydroorotate + Menaquinone 8 -> Menaquinol 8 + Orotate | cytoplasm | 1.3.5.2 | 1038922.3.1825_7.peg | -
YUMPS: yUMP synthetase | alpha-D-Ribose 5-phosphate + uracil <-> Water + Pseudouridine 5-phosphate | cytoplasm | 4.2.1.70 | (PFLQ2_RS23960 and (PFLQ2_RS06715 or PFLQ2_RS19055)) or (PFLQ2_RS20820 and PFLQ2_RS07625 and PFLQ2_RS04800 and PFLQ2_RS21610 and PFLQ2_RS20110 and PFLQ2_RS04360) | -

Genes: 1038922.3.5111_5.peg, 1038922.3.4819_1.peg, 1038922.3.4820_4.peg, 1038922.3.1150_19.peg, 1038922.3.4300_19.peg, 1038922.3.1825_7.peg, 1038922.3.4356_6.peg, 1038922.3.5112_6.peg, 1038922.3.4053_14.peg, 1038922.3.5342_13.peg, PFLQ2_RS23960, PFLQ2_RS06715, PFLQ2_RS19055, PFLQ2_RS20820, PFLQ2_RS07625, PFLQ2_RS04800, PFLQ2_RS21610, PFLQ2_RS20110, PFLQ2_RS04360